One subsystem of AGORA2 Escherichia coli EC4439, a genome-scale metabolic model of Escherichia coli EC4439, version 2.01: 17 reactions and 21 genes.

- ATP + 5-Phospho-alpha-D-ribose 1-diphosphate → Diphosphate + 1-(5-Phosphoribosyl)-ATP in the cytosol. ATP phosphoribosyltransferase (EC 2.4.2.17), encoded by 1005531.3.2516_1.peg.
- H2O + 1-(5-Phosphoribosyl)-ATP → H+ + Diphosphate + 1-(5-Phosphoribosyl)-AMP in the cytosol. phosphoribosyl-ATP pyrophosphatase (EC 3.6.1.31), encoded by 1005531.3.2523_5_4.peg.
- H2O + 1-(5-Phosphoribosyl)-AMP → 1-(5-Phosphoribosyl)-5-[(5-phosphoribosylamino)methylideneamino]imidazole-4-carboxamide in the cytosol. phosphoribosyl-AMP cyclohydrolase (EC 3.5.4.19), encoded by 1005531.3.2523_5_4.peg.
- 1-(5-Phosphoribosyl)-5-[(5-phosphoribosylamino)methylideneamino]imidazole-4-carboxamide ⇌ 5-[(5-phospho-1-deoxyribulos-1-ylamino)methylideneamino]-1-(5-phosphoribosyl)imidazole-4-carboxamide in the cytosol. 1-(5-phosphoribosyl)-5-[(5-phosphoribosylamino)methylideneamino)imidazole-4-carboxamide isomerase (EC 5.3.1.16), encoded by 1005531.3.2521_6.peg.
- L-glutamine + 5-[(5-phospho-1-deoxyribulos-1-ylamino)methylideneamino]-1-(5-phosphoribosyl)imidazole-4-carboxamide → 5-Amino-1-(5-Phospho-D-ribosyl)imidazole-4-carboxamide + D-erythro-1-(Imidazol-4-yl)glycerol 3-phosphate + L-glutamate + H+ in the cytosol. Imidazole-glycerol-3-phosphate synthase (EC 2.4.2.-), encoded by 1005531.3.2520_7.peg.
- D-erythro-1-(Imidazol-4-yl)glycerol 3-phosphate → H2O + 3-(Imidazol-4-yl)-2-oxopropyl phosphate in the cytosol. imidazoleglycerol-phosphate dehydratase (EC 4.2.1.19), encoded by 1005531.3.2519_11_8.peg.
- 2-Oxoglutarate + L-Histidinol phosphate ⇌ L-glutamate + 3-(Imidazol-4-yl)-2-oxopropyl phosphate in the cytosol. Histidinol-phosphate aminotransferase (EC 2.6.1.9), encoded by 1005531.3.2518_9.peg.
- N-Formimidoyl-L-glutamate + H2O + H+ → Formamide + L-glutamate in the cytosol. formimidoylglutamase (EC 3.5.3.8), encoded by ECEC4439_RS02710.
- H2O + L-Histidinol phosphate → L-Histidinol + phosphate in the cytosol. histidinol-phosphatase (EC 3.1.3.15), encoded by 1005531.3.2519_11_8.peg.
- H2O + L-Histidinol + 2 NAD+ → 3 H+ + L-histidine + 2 NADH in the cytosol. histidinol dehydrogenase (EC 1.1.1.23), encoded by 1005531.3.2517_15.peg.
- L-histidine → Ammonium + Urocanate in the cytosol. Histidase (EC 4.3.1.3), encoded by ECEC4439_RS29765 or WP_001301840.1.
- H+ + L-histidine → CO2 + Histamine in the cytosol. Histidine Decarboxylase (EC 4.1.1.22, 4.1.1.28), encoded by WP_001005582.1 or ECEC4439_RS02945.
- L-Histidinol + NAD+ ⇌ H+ + L-Histidinal + NADH in the cytosol. L-histidinol:NAD+ oxidoreductase, encoded by (ECEC4439_RS13120 or WP_001302028.1) or (WP_001302028.1 or ECEC4439_RS13120).
- H2O + L-Histidinal + NAD+ → 2 H+ + L-histidine + NADH in the cytosol. L-histidinal:NAD+ oxidoreductase, encoded by (WP_001302028.1 or ECEC4439_RS13120) or (ECEC4439_RS13120 or WP_001302028.1).
- H2O + imidazole-4-acetaldehyde + NAD+ → 2 H+ + imidazol-4-ylacetate + NADH in the cytosol. Imidazole Acetaldeyde Dehydrogenase (EC 1.2.1.3), encoded by WP_001075666.1 or WP_000115947.1 or WP_001301920.1 or WP_000153502.1 or WP_000048659.1.
- H2O + Indole-3-acetamide → indole-3-acetate + Ammonium in the cytosol. iad[c] amidohydrolase (EC 3.5.1.4), encoded by ECEC4439_RS24190.
- H2O + N-Formyl-L-aspartate ⇌ L-aspartate + Formate in the cytosol. N-Formyl-L-aspartate amidohydrolase, encoded by ECEC4439_RS14685.

Genes: 1005531.3.2516_1.peg, ECEC4439_RS02710, ECEC4439_RS29765, WP_001301840.1, WP_001005582.1, ECEC4439_RS02945, 1005531.3.2517_15.peg, ECEC4439_RS13120, WP_001302028.1, 1005531.3.2519_11_8.peg, 1005531.3.2518_9.peg, 1005531.3.2520_7.peg, WP_001075666.1, WP_000115947.1, WP_001301920.1, WP_000153502.1, WP_000048659.1, ECEC4439_RS24190, ECEC4439_RS14685, 1005531.3.2523_5_4.peg, 1005531.3.2521_6.peg

Subsystem: Histidine metabolism